Lactobacillus sakei strain RI-500 (Tjmoutinho/Lactobacillus): Primary bile acid biosynthesis
Organism: Latilactobacillus sakei
6 reactions and 2 genes.
The model file names no subsystems; reactions are grouped by the subsystem or pathway that their identifiers have in BiGG, VMH, KEGG or MetaCyc, so a group may be only a fragment of its pathway.

1. chenodeoxycholoyltaurine amidohydrolase, EC 3.5.1.24, 3.5.1.74
   H2O + Taurochenodeoxycholate <=> Taurine + Chenodiol  (cytosol)
   Genes: 1599__SBML_DOTBSBML_DOT__peg_._1876

2. Taurocholate amidohydrolase, EC 3.5.1.24
   H2O + Taurocholate <=> Taurine + Cholate  (cytosol)
   Genes: 1599__SBML_DOTBSBML_DOT__peg_._1876

3. Glycocholate amidohydrolase, EC 3.5.1.24
   H2O + Glycocholate <=> Glycine + Cholate  (cytosol)
   Genes: 1599__SBML_DOTBSBML_DOT__peg_._1876

4. Glycochenodeoxycholate amidohydrolase, EC 3.5.1.24
   H2O + Glycochenodeoxycholate <=> Glycine + Chenodiol  (cytosol)
   Genes: 1599__SBML_DOTBSBML_DOT__peg_._1876

5. 3alpha,7alpha,12alpha-trihydroxy-5beta-cholanoyl-CoA:propanoyl-CoA C-acyltransferase, EC 2.3.1.176
   Propionyl-CoA + Choloyl-CoA <=> CoA + 3alpha,7alpha,12alpha-Trihydroxy-5beta-24-oxocholestanoyl-CoA  (cytosol)
   Genes: 1599__SBML_DOTBSBML_DOT__peg_._82

6. Propanoyl-CoA:acetyl-CoA C-acyltransferase, EC 2.3.1.176
   Propionyl-CoA + Chenodeoxycholoyl-CoA <=> CoA + 3alpha,7alpha-Dihydroxy-5beta-24-oxocholestanoyl-CoA  (cytosol)
   Genes: 1599__SBML_DOTBSBML_DOT__peg_._82